# Cardiolipin Biosynthesis CL(20:1(13Z)/20:1(13Z)/22:1(13Z)/22:1(13Z)) (SMP0082223, PW083239)

Organism: Arabidopsis thaliana
Category: Metabolic

## Description
Cardiolipin (CL) is an important component of the inner mitochondrial membrane, and it is essential for the optimal function of numerous enzymes that are involved in mitochondrial energy metabolism (Wikipedia). Cardiolipin biosynthesis occurs mainly in the mitochondria. All membrane-localized enzymes are coloured dark green in the image. First, dihydroxyacetone phosphate (or glycerone phosphate) from glycolysis is used by the chloroplastic enzyme glycerol-3-phosphate dehydrogenase [NAD(+)] to synthesize sn-glycerol 3-phosphate. Second, the mitochondrial enzyme glycerol-3-phosphate acyltransferase esterifies an acyl-group to the sn-1 position of sn-glycerol 3-phosphate to form 1-acyl-sn-glycerol 3-phosphate (lysophosphatidic acid or LPA). Third, the enzyme 1-acyl-sn-glycerol-3-phosphate acyltransferase converts LPA into phosphatidic acid (PA or 1,2-diacyl-sn-glycerol 3-phosphate) by esterifying an acyl-group to the sn-2 position of the glycerol backbone. PA is then transferred to the inner mitochondrial membrane to continue cardiolipin synthesis. Fourth, magnesium-dependent phosphatidate cytidylyltransferase catalyzes the conversion of PA into CDP-diacylglycerol. Fifth, CDP-diacylglycerol--glycerol-3-phosphate 3-phosphatidyltransferase synthesizes phosphatidylglycerophosphate (PGP). Sixth, phosphatidylglycerophosphatase and protein-tyrosine phosphatase dephosphorylates PGP to form phosphatidylglycerol (PG). Last, cardiolipin synthase catalyzes the synthesis of cardiolipin by transferring a phosphatidyl group from a second CDP-diacylglycerol to PG. It requires a divalent metal cation cofactor.

## Steps
1. NADH + Dihydroxyacetone phosphate + Hydrogen Ion => NAD + Glycerol 3-phosphate; enzyme: Glycerol-3-phosphate dehydrogenase [NAD(+)], chloroplastic (DHAPRD)
2. Paullinoyl-CoA + Glycerol 3-phosphate => Coenzyme A + LPA(20:1(13Z)/0:0); enzyme: glycerol-3-phosphate acyltransferase 1 (GPAT1)
3. Paullinoyl-CoA + LPA(20:1(13Z)/0:0) => Coenzyme A + PA(20:1(13Z)/20:1(13Z)); enzyme: 1-acyl-sn-glycerol-3-phosphate acyltransferase 3 (LPAT3)
4. Transport: PA(20:1(13Z)/20:1(13Z)) [Mitochondrial Outer Membrane] => PA(20:1(13Z)/20:1(13Z)) [Mitochondrial Inner Membrane]
5. Cytidine triphosphate + PA(20:1(13Z)/20:1(13Z)) => Pyrophosphate + CDP-DG(20:1(13Z)/20:1(13Z)); enzyme: Phosphatidate cytidylyltransferase 1 (CDS1); EC 2.7.7.41
6. Glycerol 3-phosphate + CDP-DG(20:1(13Z)/20:1(13Z)) => Cytidine monophosphate + PGP(20:1(13Z)/20:1(13Z)); enzyme: CDP-diacylglycerol--glycerol-3-phosphate 3-phosphatidyltransferase 1, chloroplastic (PGP1); EC 2.7.8.5
7. Water + PGP(20:1(13Z)/20:1(13Z)) => PG(20:1(13Z)/20:1(13Z)) + Phosphate; enzyme: Putative dual specificity protein phosphatase DSP8 (AT2G35680)
8. PG(20:1(13Z)/20:1(13Z)) + CDP-DG(22:1(13Z)/22:1(13Z)) => Cytidine monophosphate + CL(20:1(13Z)/20:1(13Z)/22:1(13Z)/22:1(13Z)); enzyme: Cardiolipin synthase (CMP-forming), mitochondrial (CLS)

## Linked pathways
Glycolysis via Dihydroxyacetone phosphate

## Proteins
Cardiolipin synthase (CMP-forming), mitochondrial (CLS, Q93YW7); Phosphatidate cytidylyltransferase 1 (CDS1, O04928); 1-acyl-sn-glycerol-3-phosphate acyltransferase 3 (LPAT3, Q9SYC8); Putative dual specificity protein phosphatase DSP8 (AT2G35680, Q9ZQP1); glycerol-3-phosphate acyltransferase 1 (GPAT1, Q9SHJ5); CDP-diacylglycerol--glycerol-3-phosphate 3-phosphatidyltransferase 1, chloroplastic (PGP1, O80952); Glycerol-3-phosphate dehydrogenase [NAD(+)] 1, chloroplastic (DHAPRD, Q9SCX9)

## Metabolites
CDP-DG(20:1(13Z)/20:1(13Z)); CDP-DG(22:1(13Z)/22:1(13Z)); CL(20:1(13Z)/20:1(13Z)/22:1(13Z)/22:1(13Z)); Coenzyme A; Cytidine monophosphate; Cytidine triphosphate; Dihydroxyacetone phosphate; Glycerol 3-phosphate; Hydrogen Ion; LPA(20:1(13Z)/0:0); NAD; NADH; PA(20:1(13Z)/20:1(13Z)); PG(20:1(13Z)/20:1(13Z)); PGP(20:1(13Z)/20:1(13Z)); Paullinoyl-CoA; Phosphate; Pyrophosphate; Water